One subsystem of 1382925.3 (emmamglass/reconstructor), a genome-scale metabolic model of Helicobacter pylori oki673: 5 reactions and 1 gene.
The model file names no subsystems; reactions are grouped by the subsystem or pathway that their identifiers have in BiGG, VMH, KEGG or MetaCyc, so a group may be only a fragment of its pathway.
The model names genes by KEGG entries, such as hpd:KHP_0323. These are probably homologs, not this organism's own genes.

reaction | equation | compartment | EC | gene rule | PMID
(R)-2,3-Dihydroxy-3-methylbutanoate:NADP+ oxidoreductase (isomerizing) | (2S)-2-hydroxy-2-methyl-3-oxobutanoate + NADPH + H+ ⇌ (2R)-2,3-dihydroxy-3-methylbutanoate + NADP | cytosol | 1.1.1.86 | hpd:KHP_0323 | -
(S)-2-Acetolactate methylmutase | (2S)-2-hydroxy-2-methyl-3-oxobutanoate ⇌ 2-Oxo-3-hydroxyisovalerate | cytosol | 1.1.1.86, 5.4.99.3 | hpd:KHP_0323 | -
(R)-2,3-Dihydroxy-3-methylbutanoate:NADP+ oxidoreductase | NADP + 2,3-Dihydroxy-isovalerate ⇌ NADPH + H+ + 2-Oxo-3-hydroxyisovalerate | cytosol | 1.1.1.86 | hpd:KHP_0323 | -
(S)-2-Aceto-2-hydroxybutanoate:NADP+ oxidoreductase (isomerizing) | 2-Aceto-2-hydroxybutanoate ⇌ (R)-3-Hydroxy-3-methyl-2-oxopentanoate | cytosol | 1.1.1.86, 5.4.99.3 | hpd:KHP_0323 | -
(R)-2,3-Dihydroxy-3-methylpentanoate:NADP+ oxidoreductase | 2,3-Dihydroxy-3-methylvalerate + NADP ⇌ NADPH + H+ + (R)-3-Hydroxy-3-methyl-2-oxopentanoate | cytosol | 1.1.1.86 | hpd:KHP_0323 | -

Subsystem: Valine, leucine and isoleucine biosynthesis